A KEGG organism pathway
Organism: Micromonospora sp. FIMYZ51 (Prokaryotes > Bacteria > Actinomycetota > Micromonospora)
The steps and any description are KEGG's general ones. This genome's genes are matched to them by orthology.
Only part of this genome's gene assignments is listed here.

## Genes
QQG74_31000: peptidylprolyl isomerase [K03767; EC 5.2.1.8]

This pathway is Viral life cycle - HIV-1 - Micromonospora sp. FIMYZ51.
KEGG pathway micf03250
Class: Genetic Information Processing > Information processing in viruses
